Nucleotide metabolism - Streptomyces californicus
KEGG pathway scal01232
Organism: Streptomyces californicus (Prokaryotes > Bacteria > Actinomycetota > Streptomyces)
Derived from the reference map by orthology, which does not show that the pathway is active here.
Only part of this genome's gene assignments is listed here.
Class: Pathway map

[Deoxyribonucleotide biosynthesis, ADP/GDP/CDP/UDP => dATP/dGTP/dCTP/dUTP (module M00053, complete in this genome)]
1. ADP => dADP. dADP + Thioredoxin disulfide + H2O <=> Thioredoxin + ADP (R02017, EC 1.17.4.1). Catalysed by ribonucleoside-diphosphate reductase alpha chain: I6J39_24260, I6J39_27315; ribonucleoside-diphosphate reductase beta chain: I6J39_24255.
2. dADP <=> dATP. ATP + dADP <=> ADP + dATP (R01137, EC 2.7.4.6). Catalysed by nucleoside-diphosphate kinase: ndk (I6J39_10280).
3. New starting compound: GDP => dGDP. dGDP + Thioredoxin disulfide + H2O <=> GDP + Thioredoxin (R02019, EC 1.17.4.1). Catalysed by ribonucleoside-diphosphate reductase alpha chain: I6J39_24260, I6J39_27315; ribonucleoside-diphosphate reductase beta chain: I6J39_24255.
4. dGDP <=> dGTP. ATP + dGDP <=> ADP + dGTP (R01857, EC 2.7.4.6). Catalysed by nucleoside-diphosphate kinase: ndk.
5. New starting compound: CDP => dCDP. dCDP + Thioredoxin disulfide + H2O <=> Thioredoxin + CDP (R02024, EC 1.17.4.1). Catalysed by ribonucleoside-diphosphate reductase alpha chain: I6J39_24260, I6J39_27315; ribonucleoside-diphosphate reductase beta chain: I6J39_24255.
6. dCDP <=> dCTP. ATP + dCDP <=> ADP + dCTP (R02326, EC 2.7.4.6). Catalysed by nucleoside-diphosphate kinase: ndk.
7. New starting compound: UDP <=> dUDP. dUDP + Thioredoxin disulfide + H2O <=> Thioredoxin + UDP (R02018, EC 1.17.4.1). Catalysed by ribonucleoside-diphosphate reductase alpha chain: I6J39_24260, I6J39_27315; ribonucleoside-diphosphate reductase beta chain: I6J39_24255.
8. dUDP <=> dUTP. ATP + dUDP <=> ADP + dUTP (R02331, EC 2.7.4.6). Catalysed by nucleoside-diphosphate kinase: ndk.

[Pyrimidine deoxyribonucleotide biosynthesis, UDP => dTTP (module M00938, complete in this genome)]
1. UDP <=> dUDP. Reaction R02018 (I6J39_24260, I6J39_27315, I6J39_24255), as in step 7 of module M00053.
2. dUDP <=> dUTP. Reaction R02331 (ndk), as in step 8 of module M00053.
3. dUTP => dUMP. dUTP + H2O <=> dUMP + Diphosphate (R02100, EC 3.6.1.23). Catalysed by dUTP diphosphatase: dut (I6J39_27570).
4. dUMP => dTMP. 5,10-Methylenetetrahydrofolate + dUMP + NADPH + H+ <=> Tetrahydrofolate + dTMP + NADP+ (R06613, EC 2.1.1.148). Catalysed by thymidylate synthase (FAD): I6J39_27025.
5. dTMP => dTDP. ATP + dTMP <=> ADP + dTDP (R02094, EC 2.7.4.9). Catalysed by dTMP kinase: I6J39_15120.
6. dTDP <=> dTTP. ATP + dTDP <=> ADP + dTTP (R02093, EC 2.7.4.6). Catalysed by nucleoside-diphosphate kinase: ndk.

[Guanine ribonucleotide biosynthesis, IMP => GDP,GTP (module M00050, complete in this genome)]
1. IMP => Xanthosine 5'-phosphate. IMP + NAD+ + H2O <=> Xanthosine 5'-phosphate + NADH + H+ (R01130, EC 1.1.1.205). Catalysed by IMP dehydrogenase: guaB (I6J39_21890), I6J39_21895.
2. Xanthosine 5'-phosphate => GMP. ATP + Xanthosine 5'-phosphate + Ammonia <=> AMP + Diphosphate + GMP (R01230, EC 6.3.5.2). Catalysed by GMP synthase (glutamine-hydrolysing): guaA (I6J39_21950). Alternatively: ATP + Xanthosine 5'-phosphate + L-Glutamine + H2O <=> AMP + Diphosphate + GMP + L-Glutamate (R01231, EC 6.3.5.2). Catalysed by GMP synthase (glutamine-hydrolysing): guaA.
3. GMP <=> GDP. ATP + GMP <=> ADP + GDP (R00332, EC 2.7.4.8). Catalysed by guanylate kinase: gmk (I6J39_04490).
4. GDP <=> GTP. ATP + GDP <=> ADP + GTP (R00330, EC 2.7.4.6). Catalysed by nucleoside-diphosphate kinase: ndk.

[Pyrimidine ribonucleotide biosynthesis, UMP => UDP/UTP,CDP/CTP (module M00052, complete in this genome)]
1. UMP <=> UDP. ATP + UMP <=> ADP + UDP (R00158, EC 2.7.4.22). Catalysed by uridylate kinase: I6J39_26480.
2. UDP <=> UTP. ATP + UDP <=> ADP + UTP (R00156, EC 2.7.4.6). Catalysed by nucleoside-diphosphate kinase: ndk.
3. UTP => CTP. ATP + UTP + Ammonia <=> ADP + Orthophosphate + CTP (R00571, EC 6.3.4.2). Catalysed by CTP synthase: I6J39_06055. Alternatively: ATP + UTP + L-Glutamine + H2O <=> ADP + Orthophosphate + CTP + L-Glutamate (R00573, EC 6.3.4.2). Catalysed by CTP synthase: I6J39_06055.
4. CTP <=> CDP. ATP + CDP <=> ADP + CTP (R00570, EC 2.7.4.6). Catalysed by nucleoside-diphosphate kinase: ndk.

[Adenine ribonucleotide degradation, AMP => Urate (module M00958, complete in this genome)]
1. AMP => IMP. Reaction R00181.
2. IMP => Inosine. IMP + H2O <=> Inosine + Orthophosphate (R01126, EC 3.1.3.5). Catalysed by 5'-nucleotidase: I6J39_18710; 5'-nucleotidase: I6J39_11505.
3. From the substrate of step 1: AMP => Adenosine. AMP + H2O <=> Adenosine + Orthophosphate (R00183, EC 3.1.3.5). Catalysed by 5'-nucleotidase: I6J39_18710; 5'-nucleotidase: I6J39_11505.
4. Adenosine => Inosine. Adenosine + H2O <=> Inosine + Ammonia (R01560, EC 3.5.4.4). Catalysed by adenosine deaminase: I6J39_21280, I6J39_22525, I6J39_32585; purine-nucleoside/S-methyl-5'-thioadenosine phosphorylase / adenosine deaminase: pgeF (I6J39_07500).
5. Inosine <=> Hypoxanthine. Inosine + Orthophosphate <=> Hypoxanthine + alpha-D-Ribose 1-phosphate (R01863, EC 2.4.2.1). Catalysed by purine-nucleoside phosphorylase: I6J39_22600; purine-nucleoside/S-methyl-5'-thioadenosine phosphorylase / adenosine deaminase: pgeF.
6. Hypoxanthine => Xanthine. Hypoxanthine + NAD+ + H2O <=> Xanthine + NADH + H+ (R01768, EC 1.17.1.4). Catalysed by xanthine dehydrogenase YagR molybdenum-binding subunit: I6J39_00920, I6J39_02670; xanthine dehydrogenase YagS FAD-binding subunit: I6J39_00925, I6J39_02675; xanthine dehydrogenase YagT iron-sulfur-binding subunit: I6J39_00930, I6J39_02680.
7. Xanthine => Urate. Xanthine + NAD+ + H2O <=> Urate + NADH + H+ (R02103, EC 1.17.1.4). Catalysed by xanthine dehydrogenase YagR molybdenum-binding subunit: I6J39_00920, I6J39_02670; xanthine dehydrogenase YagS FAD-binding subunit: I6J39_00925, I6J39_02675; xanthine dehydrogenase YagT iron-sulfur-binding subunit: I6J39_00930, I6J39_02680.

[Adenine ribonucleotide biosynthesis, IMP => ADP,ATP (module M00049, complete in this genome)]
1. IMP => N6-(1,2-Dicarboxyethyl)-AMP. GTP + IMP + L-Aspartate <=> GDP + Orthophosphate + N6-(1,2-Dicarboxyethyl)-AMP (R01135, EC 6.3.4.4). Catalysed by adenylosuccinate synthase: I6J39_15590.
2. N6-(1,2-Dicarboxyethyl)-AMP => AMP. N6-(1,2-Dicarboxyethyl)-AMP <=> Fumarate + AMP (R01083, EC 4.3.2.2). Catalysed by adenylosuccinate lyase: I6J39_03365.
3. AMP <=> ADP. ATP + AMP <=> 2 ADP (R00127, EC 2.7.4.3). Catalysed by adenylate kinase: I6J39_21585.
4. ADP <=> ATP. ATP + NDP <=> ADP + Nucleoside triphosphate (R00331, EC 2.7.4.6). Catalysed by nucleoside-diphosphate kinase: ndk.

[Guanine ribonucleotide degradation, GMP => Urate (module M00959, complete in this genome)]
1. GMP => Guanosine. GMP + H2O <=> Guanosine + Orthophosphate (R01227, EC 3.1.3.5). Catalysed by 5'-nucleotidase: I6J39_18710; 5'-nucleotidase: I6J39_11505.
2. Guanosine <=> Guanine. Guanosine + Orthophosphate <=> Guanine + alpha-D-Ribose 1-phosphate (R02147, EC 2.4.2.1). Catalysed by purine-nucleoside phosphorylase: I6J39_22600; purine-nucleoside/S-methyl-5'-thioadenosine phosphorylase / adenosine deaminase: pgeF.
3. Guanine => Xanthine. Guanine + H2O <=> Xanthine + Ammonia (R01676, EC 3.5.4.3). Catalysed by guanine deaminase: I6J39_15550.
4. Xanthine => Urate. Reaction R02103 (I6J39_00920, I6J39_02670, I6J39_00925, I6J39_02675, I6J39_00930, I6J39_02680), as in step 7 of module M00958.

[Further reactions]
Adenine <=> AMP. AMP + Diphosphate <=> Adenine + 5-Phospho-alpha-D-ribose 1-diphosphate (R00190, EC 2.4.2.7). Catalysed by adenine phosphoribosyltransferase: I6J39_04675.
Adenine => Hypoxanthine. Adenine + H2O <=> Hypoxanthine + Ammonia (R01244, EC 3.5.4.2). Catalysed by adenine deaminase: I6J39_09995.
Hypoxanthine => IMP. IMP + Diphosphate <=> Hypoxanthine + 5-Phospho-alpha-D-ribose 1-diphosphate (R01132, EC 2.4.2.8). Catalysed by hypoxanthine phosphoribosyltransferase: hpt (I6J39_19530).
GMP => IMP. IMP + Ammonia + NADP+ <=> GMP + NADPH + H+ (R01134, EC 1.7.1.7). Catalysed by GMP reductase: I6J39_04435.
dGTP => Deoxyguanosine. dGTP + H2O <=> Deoxyguanosine + Triphosphate (R01856, EC 3.1.5.1). Catalysed by dGTPase: I6J39_09460.
dGMP => Deoxyguanosine. dGMP + H2O <=> Deoxyguanosine + Orthophosphate (R01968, EC 3.1.3.5). Catalysed by 5'-nucleotidase: I6J39_18710; 5'-nucleotidase: I6J39_11505.
Deoxyguanosine <=> Guanine. Deoxyguanosine + Orthophosphate <=> Guanine + 2-Deoxy-D-ribose 1-phosphate (R01969, EC 2.4.2.1). Catalysed by purine-nucleoside phosphorylase: I6J39_22600.
Guanine => GMP. GMP + Diphosphate <=> Guanine + 5-Phospho-alpha-D-ribose 1-diphosphate (R01229, EC 2.4.2.8). Catalysed by hypoxanthine phosphoribosyltransferase: hpt.
dGMP <=> dGDP. ATP + dGMP <=> ADP + dGDP (R02090, EC 2.7.4.8). Catalysed by guanylate kinase: gmk.
Cytosine => Uracil. Cytosine + H2O <=> Uracil + Ammonia (R00974, EC 3.5.4.1). Catalysed by cytosine/creatinine deaminase: I6J39_21235.
Uracil => UMP. UMP + Diphosphate <=> Uracil + 5-Phospho-alpha-D-ribose 1-diphosphate (R00966, EC 2.4.2.9). Catalysed by uracil phosphoribosyltransferase: upp (I6J39_17830); pyrimidine operon attenuation protein / uracil phosphoribosyltransferase: pyrR (I6J39_04535).
UMP => Uridine. UMP + H2O <=> Uridine + Orthophosphate (R00963, EC 3.1.3.5). Catalysed by 5'-nucleotidase: I6J39_18710; 5'-nucleotidase: I6J39_11505.
Uridine => UMP. ATP + Uridine <=> ADP + UMP (R00964, EC 2.7.1.48). Catalysed by uridine kinase: I6J39_20345, I6J39_22565.
Uridine => UMP. GTP + Uridine <=> GDP + UMP (R00968, EC 2.7.1.48). Catalysed by uridine kinase: I6J39_20345, I6J39_22565.
CMP => Cytidine. CMP + H2O <=> Cytidine + Orthophosphate (R00511, EC 3.1.3.5). Catalysed by 5'-nucleotidase: I6J39_18710; 5'-nucleotidase: I6J39_11505.
Cytidine => CMP. ATP + Cytidine <=> ADP + CMP (R00513, EC 2.7.1.48). Catalysed by uridine kinase: I6J39_20345, I6J39_22565.
CMP <=> CDP. ATP + CMP <=> ADP + CDP (R00512, EC 2.7.4.25). Catalysed by CMP/dCMP kinase: I6J39_05975.
Cytidine => CMP. GTP + Cytidine <=> GDP + CMP (R00517, EC 2.7.1.48). Catalysed by uridine kinase: I6J39_20345, I6J39_22565.
Cytidine => Uridine. Cytidine + H2O <=> Uridine + Ammonia (R01878, EC 3.5.4.5). Catalysed by cytidine deaminase: I6J39_22465.
dUMP => dUDP. ATP + dUMP <=> ADP + dUDP (R02098, EC 2.7.4.9). Catalysed by dTMP kinase: I6J39_15120.
dUMP => Deoxyuridine. dUMP + H2O <=> Deoxyuridine + Orthophosphate (R02102, EC 3.1.3.5). Catalysed by 5'-nucleotidase: I6J39_18710; 5'-nucleotidase: I6J39_11505.
Deoxyuridine => dUMP. ATP + Deoxyuridine <=> ADP + dUMP (R02099, EC 2.7.1.21). Catalysed by thymidine kinase: I6J39_27485.
dCMP => Deoxycytidine. dCMP + H2O <=> Deoxycytidine + Orthophosphate (R01664, EC 3.1.3.5). Catalysed by 5'-nucleotidase: I6J39_18710; 5'-nucleotidase: I6J39_11505.
dCMP <=> dCDP. ATP + dCMP <=> ADP + dCDP (R01665, EC 2.7.4.25). Catalysed by CMP/dCMP kinase: I6J39_05975.
Deoxycytidine => Deoxyuridine. Deoxycytidine + H2O <=> Deoxyuridine + Ammonia (R02485, EC 3.5.4.5). Catalysed by cytidine deaminase: I6J39_22465.
dCTP => dUTP. dCTP + H2O <=> dUTP + Ammonia (R02325, EC 3.5.4.13). Catalysed by dCTP deaminase: I6J39_15795.
dTMP => Thymidine. dTMP + H2O <=> Thymidine + Orthophosphate (R01569, EC 3.1.3.5). Catalysed by 5'-nucleotidase: I6J39_18710; 5'-nucleotidase: I6J39_11505.
Thymidine => dTMP. ATP + Thymidine <=> ADP + dTMP (R01567, EC 2.7.1.21). Catalysed by thymidine kinase: I6J39_27485.
Thymidine <=> Thymine. Thymidine + Orthophosphate <=> Thymine + 2-Deoxy-D-ribose 1-phosphate (R01570, EC 2.4.2.4). Catalysed by thymidine phosphorylase: I6J39_22470.
dTTP => dTMP. dTTP + H2O <=> dTMP + Diphosphate (R11323, EC 3.6.1.-). Catalysed by nucleoside triphosphate pyrophosphatase: maf (I6J39_22635).
Adenosine <=> AMP. ATP + Adenosine <=> ADP + AMP (R00185, EC 2.7.1.20). Catalysed by adenosine kinase: I6J39_07875.
Adenosine <=> Adenine. Adenosine + Orthophosphate <=> Adenine + alpha-D-Ribose 1-phosphate (R01561, EC 2.4.2.1). Catalysed by purine-nucleoside phosphorylase: I6J39_22600; purine-nucleoside/S-methyl-5'-thioadenosine phosphorylase / adenosine deaminase: pgeF.
Xanthine => Xanthosine 5'-phosphate. Xanthosine 5'-phosphate + Diphosphate <=> Xanthine + 5-Phospho-alpha-D-ribose 1-diphosphate (R02142, EC 2.4.2.8). Catalysed by hypoxanthine phosphoribosyltransferase: hpt.
Xanthosine 5'-phosphate => Xanthosine. Xanthosine 5'-phosphate + H2O <=> Xanthosine + Orthophosphate (R02719, EC 3.1.3.5). Catalysed by 5'-nucleotidase: I6J39_18710; 5'-nucleotidase: I6J39_11505.
Xanthosine <=> Xanthine. Xanthosine + Orthophosphate <=> Xanthine + alpha-D-Ribose 1-phosphate (R02297, EC 2.4.2.1). Catalysed by purine-nucleoside phosphorylase: I6J39_22600.
UTP => UMP. UTP + H2O <=> UMP + Diphosphate (R00662, EC 3.6.1.-). Catalysed by nucleoside triphosphate pyrophosphatase: maf.
CTP => CMP. CTP + H2O <=> CMP + Diphosphate (R00515, EC 3.6.1.-). Catalysed by nucleoside triphosphate pyrophosphatase: maf.
XTP => Xanthosine 5'-phosphate. XTP + H2O <=> Xanthosine 5'-phosphate + Diphosphate (R02720, EC 3.6.1.66). Catalysed by XTP/dITP diphosphohydrolase: rdgB (I6J39_11780).
dIDP <=> dITP. ATP + dIDP <=> ADP + dITP (R03530, EC 2.7.4.6). Catalysed by nucleoside-diphosphate kinase: ndk.
dITP => 2'-Deoxyinosine 5'-phosphate. dITP + H2O <=> 2'-Deoxyinosine 5'-phosphate + Diphosphate (R03531, EC 3.6.1.66). Catalysed by XTP/dITP diphosphohydrolase: rdgB.
2'-Deoxyinosine 5'-phosphate => Deoxyinosine. 2'-Deoxyinosine 5'-phosphate + H2O <=> Deoxyinosine + Orthophosphate (R12958, EC 3.1.3.5). Catalysed by 5'-nucleotidase: I6J39_18710; 5'-nucleotidase: I6J39_11505.
Deoxyinosine <=> Hypoxanthine. Deoxyinosine + Orthophosphate <=> Hypoxanthine + 2-Deoxy-D-ribose 1-phosphate (R02748, EC 2.4.2.1). Catalysed by purine-nucleoside phosphorylase: I6J39_22600.
IDP <=> ITP. ATP + IDP <=> ADP + ITP (R00722, EC 2.7.4.6). Catalysed by nucleoside-diphosphate kinase: ndk.
dAMP <=> dADP. ATP + dAMP <=> ADP + dADP (R01547, EC 2.7.4.3). Catalysed by adenylate kinase: I6J39_21585.
dAMP => Deoxyadenosine. dAMP + H2O <=> Deoxyadenosine + Orthophosphate (R02088, EC 3.1.3.5). Catalysed by 5'-nucleotidase: I6J39_18710; 5'-nucleotidase: I6J39_11505.
Deoxyadenosine => Deoxyinosine. Deoxyadenosine + H2O <=> Deoxyinosine + Ammonia (R02556, EC 3.5.4.4). Catalysed by adenosine deaminase: I6J39_21280, I6J39_22525, I6J39_32585.
Deoxyadenosine <=> Adenine. Deoxyadenosine + Orthophosphate <=> Adenine + 2-Deoxy-D-ribose 1-phosphate (R02557, EC 2.4.2.1). Catalysed by purine-nucleoside phosphorylase: I6J39_22600.

[Modules complete in this genome]
Adenine ribonucleotide biosynthesis, IMP => ADP,ATP (M00049)
Guanine ribonucleotide biosynthesis, IMP => GDP,GTP (M00050)
Pyrimidine ribonucleotide biosynthesis, UMP => UDP/UTP,CDP/CTP (M00052)
Deoxyribonucleotide biosynthesis, ADP/GDP/CDP/UDP => dATP/dGTP/dCTP/dUTP (M00053)
Pyrimidine deoxyribonucleotide biosynthesis, UDP => dTTP (M00938)
Guanine ribonucleotide degradation, GMP => Urate (M00959)
Adenine ribonucleotide degradation, AMP => Urate (M00958)
